One subsystem of AUG15_reduced_model_CF_ZeLa_P2_Bio146 (LewisLabUCSD/iCHO3K), a genome-scale metabolic model of an organism or community that the file does not name: 33 reactions and 25 genes.

1. N-acetyl-glucosamine golgi transport
   n-acetyl-d-glucosamine [Golgi apparatus] <=> n-acetyl-d-glucosamine [cytosol]
   Genes: Abcc1

2. acetate transport, Golgi apparatus
   acetate [cytosol] <=> acetate [Golgi apparatus]
   Genes: Slc16a13

3. ceramide transport protein
   n-acylsphingosine [cytosol] <=> n-acylsphingosine [Golgi apparatus]
   Genes: Cert1

4. ceramide transport protein
   d-glucosyl-n-acylsphingosine [cytosol] <=> d-glucosyl-n-acylsphingosine [Golgi apparatus]
   Genes: Cert1

5. CMP-Sia Golgi transport via CMP antiport
   cmp c9h12n3o8p [Golgi apparatus] + cmp-n-acetylneuraminate [cytosol] <=> cmp-n-acetylneuraminate [Golgi apparatus] + cmp c9h12n3o8p [cytosol]
   Genes: Slc35a1

6. CO2 Golgi transport
   co2 [cytosol] <=> co2 [Golgi apparatus]

7. CoA transport in Golgi via diffusion
   CoA [cytosol] <=> CoA [Golgi apparatus]

8. digalside hs intracellular transport
   digalactosylceramide [cytosol] <=> digalactosylceramide [Golgi apparatus]

9. F1alpha transport (from golgi to lysosome)
   f1alpha [Golgi apparatus] <=> f1alpha [lysosome]

10. blood group intracellular transport
   (gal)4 (glc)1 (glcnac)2 (lfuc)1 (cer)1 (14) [Golgi apparatus] <=> (gal)4 (glc)1 (glcnac)2 (lfuc)1 (cer)1 (14) [cytosol]

11. GDPFuc Golgi transport via GMP antiport
   gdp-l-fucose [cytosol] + gmp c10h12n5o8p [Golgi apparatus] <=> gdp-l-fucose [Golgi apparatus] + gmp c10h12n5o8p [cytosol]
   Genes: Slc35c1

12. GDP cytosol - golgi transport
   gdp c10h12n5o11p2 [cytosol] <=> gdp c10h12n5o11p2 [Golgi apparatus]

13. glucose transport, Golgi apparatus
   d-glucose [cytosol] <=> d-glucose [Golgi apparatus]
   Genes: Slc2a1 or Slc50a1

14. H2O transport, Golgi apparatus
   h2o [cytosol] <=> h2o [Golgi apparatus]

15. HMR_6578
   atp c10h12n5o13p3 [Golgi apparatus] <=> atp c10h12n5o13p3 [cytosol]
   Genes: Arcn1 or Cope or Copa or Copb1 or Copg2 or Copg1 or Copb2

16. HMR_7743
   H+ [cytosol] + gdp c10h12n5o11p2 [cytosol] <=> H+ [Golgi apparatus] + gdp c10h12n5o11p2 [Golgi apparatus]
   Genes: Kpna6 or Xpo7 or Xpo6

17. mannose efflux from Golgi apparatus
   d-mannose [Golgi apparatus] => d-mannose [cytosol]

18. oagd3 hs intracellular transport
   9-o-acetylated gd3 [cytosol] <=> 9-o-acetylated gd3 [Golgi apparatus]

19. 3'-Phosphoadenylyl sufate Golgi transport
   3'-phosphoadenosine 5'-phosphosulfate; (2r,3s,4r,5r)-5-(6-amino-9h-purin-9-yl)-4-hydroxy-2-({[(sulfonatooxy)phosphinato]oxy}methyl)oxolan-3-yl phosphate [cytosol] <=> 3'-phosphoadenosine 5'-phosphosulfate; (2r,3s,4r,5r)-5-(6-amino-9h-purin-9-yl)-4-hydroxy-2-({[(sulfonatooxy)phosphinato]oxy}methyl)oxolan-3-yl phosphate [Golgi apparatus]
   Genes: Slc35b2

20. adenosine 3',5'-bisphosphate Golgi transport
   adenosine 3',5'-bismonophosphate [Golgi apparatus] => adenosine 3',5'-bismonophosphate [cytosol]

21. phosphate transport, Golgi apparatus
   phosphate [Golgi apparatus] => phosphate [cytosol]

22. SameRxns108
   1-phosphatidyl-1d-myo-inositol(1-) [Golgi apparatus] <=> 1-phosphatidyl-1d-myo-inositol(1-) [cytosol]

23. SameRxns109
   phosphatidylinositol 4,5-bisphosphate [Golgi apparatus] <=> phosphatidylinositol 4,5-bisphosphate [cytosol]

24. SameRxns165
   atp c10h12n5o13p3 [Golgi apparatus] <=> atp c10h12n5o13p3 [extracellular space]

25. Ser/Thr transport (from golgi to lysosome)
   protein-linked serine or threonine residue (o-glycosylation site) [Golgi apparatus] <=> protein-linked serine or threonine residue (o-glycosylation site) [lysosome]

26. Xyl-L-Ser (protein) transport from endoplasmic reticulum to Golgi apparatus
   xyl-l-ser (protein) [endoplasmic reticulum] => xyl-l-ser (protein) [Golgi apparatus]

27. cholesterol efflux (ATP depedent), golgi
   atp c10h12n5o13p3 [cytosol] + h2o [cytosol] + chsterol c [Golgi apparatus] => H+ [cytosol] + phosphate [cytosol] + adp c10h12n5o10p2 [cytosol] + chsterol c [cytosol]
   Genes: Abca1

28. HMR 1916
   chsterol c [cytosol] <=> chsterol c [Golgi apparatus]
   Genes: Npc1 or Npc2

29. UDP-Gal Golgi transport via CMP antiport
   udpgalactose [cytosol] + ump c9h11n2o9p [Golgi apparatus] <=> ump c9h11n2o9p [cytosol] + udpgalactose [Golgi apparatus]
   Genes: Slc35a2

30. UDPGlcA Golgi transport via UMP antiport
   ump c9h11n2o9p [cytosol] + udp-d-glucuronate [Golgi apparatus] <=> udp-d-glucuronate [cytosol] + ump c9h11n2o9p [Golgi apparatus]

31. UDP-Xyl Golgi transport via CMP antiport
   udp-d-xylose [cytosol] + ump c9h11n2o9p [Golgi apparatus] <=> ump c9h11n2o9p [cytosol] + udp-d-xylose [Golgi apparatus]
   Genes: Slc35b4

32. UDP-GalNAc Golgi transport via CMP antiport
   udp-n-acetyl-d-galactosamine [cytosol] + ump c9h11n2o9p [Golgi apparatus] <=> ump c9h11n2o9p [cytosol] + udp-n-acetyl-d-galactosamine [Golgi apparatus]
   Genes: Slc35a2

33. UDP-GlcNAc Golgi transport via CMP antiport
   udp-n-acetyl-d-glucosamine [cytosol] + ump c9h11n2o9p [Golgi apparatus] <=> ump c9h11n2o9p [cytosol] + udp-n-acetyl-d-glucosamine [Golgi apparatus]
   Genes: Slc35a3 or Slc35b4 or Slc35d2

Genes: Abcc1, Slc16a13, Cert1, Abca1, Slc35a1, Slc35c1, Slc2a1, Slc50a1, Npc1, Npc2, Arcn1, Cope, Copa, Copb1, Copg2, Copg1, Copb2, Kpna6, Xpo7, Xpo6, Slc35b2, Slc35a2, Slc35b4, Slc35a3, Slc35d2

Subsystem: TRANSPORT, GOLGI APPARATUS